One subsystem of No description (dengxiao01/model_contorl), a genome-scale metabolic model of Thermotoga maritima MSB8: 9 reactions and 8 genes.
The model file names no subsystems; reactions are grouped by the subsystem or pathway that their identifiers have in BiGG, VMH, KEGG or MetaCyc, so a group may be only a fragment of its pathway.

1. mnxr104378, EC 1.1.1.25, 1.1.1.282
   H(+) + 3-dehydroshikimate + NADPH <-> NADP(+) + shikimate  (generic compartment 1)
   Genes: aroE;TM_0346

2. mnxr104379, EC 2.7.1.71
   3-phosphoshikimate + H(+) + ADP <-> ATP + shikimate  (generic compartment 1)
   Genes: aroKB;TM_0348

3. mnxr145290, EC 4.1.1.48
   CO2 + (1S,2R)-1-C-(indol-3-yl)glycerol 3-phosphate + H2O <-> 1-(2-carboxyphenylamino)-1-deoxy-D-ribulose 5-phosphate + H(+)  (generic compartment 1)
   Genes: trpC;TM_0140

4. mnxr153354, EC 4.2.3.4
   7-phospho-2-dehydro-3-deoxy-D-arabino-heptonate <-> 3-dehydroquinate + phosphate  (generic compartment 1)
   Genes: aroKB;TM_0348

5. mnxr153359, EC 4.2.1.10
   3-dehydroshikimate + H2O <-> 3-dehydroquinate  (generic compartment 1)
   Genes: aroQ;TM_0349

6. mnxr190678, EC 2.4.2.18
   5-phospho-alpha-D-ribose 1-diphosphate + anthranilate <-> diphosphate + N-(5-phospho-beta-D-ribosyl)anthranilate  (generic compartment 1)
   Genes: trpGD;trpD;TM_0141

7. mnxr95843, EC 4.1.3.27
   anthranilate + H(+) + pyruvate + L-glutamate <-> chorismate + L-glutamine  (generic compartment 1)
   Genes: trpE;TM_0142 or trpGD;trpD;TM_0141

8. mnxr96709, EC 4.2.3.5
   5-O-(1-carboxyvinyl)-3-phosphoshikimate <-> chorismate + phosphate  (generic compartment 1)
   Genes: aroC;TM_0347

9. mnxr97218, EC 2.5.1.54, 2.5.1.55, 4.1.2.15
   7-phospho-2-dehydro-3-deoxy-D-arabino-heptonate + phosphate <-> D-erythrose 4-phosphate + phosphoenolpyruvate + H2O  (generic compartment 1)
   Genes: aroF;TM_0343

Subsystem: Tyrosine, Tryptophan, and Phenylalanine Metabolism